Glycerolipid metabolism in an organism or community that the file does not name
Subsystem of FSW8-bin-3_model_KBase_model (celawson87/reverseEcology), a genome-scale metabolic model of an organism or community that the file does not name. It holds 3 reactions and 5 genes.
The model file names no subsystems; reactions are grouped by the subsystem or pathway that their identifiers have in BiGG, VMH, KEGG or MetaCyc, so a group may be only a fragment of its pathway.

1. ATP:glycerol 3-phosphotransferase (rxn00615_c0), EC 2.7.1.30
   ATP + Glycerol <=> ADP + H+ + Glycerol-3-phosphate  (cytosol_0)
   Genes: FSW8-bin-3.genome.CDS.2160

2. Glycerol:NAD+ oxidoreductase (rxn00763_c0), EC 1.1.1.-, 1.1.1.1, 1.1.1.21
   NAD + Glycerol <=> NADH + H+ + D-Glyceraldehyde  (cytosol_0)
   Genes: FSW8-bin-3.genome.CDS.2110 or FSW8-bin-3.genome.CDS.2238 or FSW8-bin-3.genome.CDS.2301

3. D-Glyceraldehyde:NAD+ oxidoreductase (rxn01286_c0), EC 1.2.1.3
   H2O + NAD + D-Glyceraldehyde => NADH + 2 H+ + Glycerate  (cytosol_0)
   Genes: FSW8-bin-3.genome.CDS.2627

Genes: FSW8-bin-3.genome.CDS.2160, FSW8-bin-3.genome.CDS.2110, FSW8-bin-3.genome.CDS.2238, FSW8-bin-3.genome.CDS.2301, FSW8-bin-3.genome.CDS.2627